AGORA2 Pseudomonas aeruginosa 213BR: Glutathione metabolism
Organism: Pseudomonas aeruginosa 213BR
13 reactions and 29 genes.
Reactions are grouped by the subsystem they have in other AGORA2 strains.

1. Alanyl Aminopeptidase (Cys-Gly) (AMPTASECG), EC 3.4.11.1, 3.4.11.2, 3.4.11.23, 3.4.13.-, 3.4.13.18
   L-cysteinylglycine + H2O -> L-cysteine + Glycine  (cytoplasm)
   Genes: IAK_RS0120885 or IAK_RS0119280 or WP_003090688.1 or IAK_RS0115975 or IAK_RS0121780 or IAK_RS0117985 or WP_003095918.1

2. Gamma-Glutamylcysteine Synthetase (GLUCYS), EC 6.3.2.2
   ATP + L-cysteine + L-glutamate -> ADP + gamma-L-Glutamyl-L-cysteine + H+ + phosphate  (cytoplasm)
   Genes: WP_003109990.1 or IAK_RS0129520

3. Glutathione Synthetase (GTHS), EC 6.3.2.3
   ATP + gamma-L-Glutamyl-L-cysteine + Glycine -> ADP + Reduced glutathione + H+ + phosphate  (cytoplasm)
   Genes: WP_003100943.1 or IAK_RS0102090

4. Glutathione: 15-HPETE oxidoreductase (GOR)
   15(S)-HPETE(1-) + 2 Reduced glutathione <-> Oxidized glutathione + H2O + (15S)-15-Hydroxy-5,8,11-cis-13-trans-eicosatetraenoate  (cytoplasm)
   Genes: WP_003082631.1 or IAK_RS0106920 or WP_003090910.1 or WP_003109429.1

5. glutathione disulfide reductase (GTHRD), EC 1.8.1.7
   2 Reduced glutathione + NADP+ <-> Oxidized glutathione + H+ + NADPH  (cytoplasm)
   Genes: IAK_RS0110805

6. Glutathione Peroxidase (GTHP), EC 1.11.1.9
   2 Reduced glutathione + Hydrogen peroxide -> Oxidized glutathione + 2 H2O  (cytoplasm)
   Genes: WP_003109429.1 or WP_003082631.1 or IAK_RS0106920 or WP_003090910.1 or WP_003109429.1 or WP_003090910.1 or IAK_RS0106920 or WP_003082631.1

7. Glutathione:poly(4-glutamyl-cysteinyl)glycine 4-glutamylcysteinyltransferase (PGCGGCT)
   (gamma-Glutamylcysteine)n-glycine + Reduced glutathione <-> [Glu(-Cys)]n+1-Gly + Glycine  (cytoplasm)
   Genes: WP_003102206.1

8. (5-L-Glutamyl)-L-Amino-Acid 5-Glutamyltransferase (Cyclizing) (r0568), EC 2.3.2.4
   gamma-L-Glutamyl-L-cysteine -> 5-oxoprolinate + L-cysteine  (cytoplasm)
   Genes: WP_003093540.1

9. 5-Oxoproline Amidohydrolase (ATP-Hydrolysing) (Ir) (OPAHir), EC 3.5.2.9
   5-oxoprolinate + ATP + 2 H2O -> ADP + L-glutamate + H+ + phosphate  (cytoplasm)
   Genes: WP_019725715.1 or WP_003109912.1

10. (5-Glutamyl)-peptide:amino-acid 5-glutamyltransferase (5GLUP5T1), EC 2.3.2.2
   L-3-Cyanoalanine + L-glutamate + H+ <-> gamma-Glutamyl-beta-cyanoalanine + H2O  (cytoplasm)
   Genes: WP_003112970.1 or IAK_RS0107180 or WP_019725992.1 or IAK_RS0101850 or IAK_RS0100865

11. (5-Glutamyl)-peptide:amino-acid 5-glutamyltransferase (5GLUP5T2), EC 2.3.2.2
   L-3-Cyanoalanine + L-glutamate + 2 H+ -> gamma-Glutamyl-3-aminopropiononitrile + CO2 + H2O  (cytoplasm)
   Genes: IAK_RS0101850 or IAK_RS0100865 or WP_003112970.1 or WP_019725992.1 or IAK_RS0107180

12. Gamma-glutamyltransferase (GGTA), EC 2.3.2.2
   L-cysteinylglycine + L-glutamate -> Reduced glutathione + H2O  (cytoplasm)
   Genes: WP_003112970.1 or WP_019725992.1 or IAK_RS0107180 or IAK_RS0100865 or IAK_RS0101850

13. trypanothione:hydroperoxide oxidoreductase (TPTHOR)
   N1,N8-Bis(glutathionyl)spermidine + Hydroperoxide <-> H2O + ROH + Trypanothione disulfide  (cytoplasm)
   Genes: WP_003120646.1 or WP_003082478.1 or IAK_RS0111570 or WP_003083605.1

Genes: WP_003112970.1, IAK_RS0107180, WP_019725992.1, IAK_RS0101850, IAK_RS0100865, IAK_RS0120885, IAK_RS0119280, WP_003090688.1, IAK_RS0115975, IAK_RS0121780, IAK_RS0117985, WP_003095918.1, WP_003109990.1, IAK_RS0129520, WP_003082631.1, IAK_RS0106920, WP_003090910.1, WP_003109429.1, IAK_RS0110805, WP_003100943.1, IAK_RS0102090, WP_019725715.1, WP_003109912.1, WP_003102206.1, WP_003120646.1, WP_003082478.1, IAK_RS0111570, WP_003083605.1, WP_003093540.1